A KEGG organism pathway
Organism: Streptococcus pyogenes Alab49 (serotype M53) (Prokaryotes > Bacteria > Bacilli > Streptococcus)
Genes are placed on KEGG's reference pathway by orthology. The organism may not use every step.

## Reaction sequence 1
(1) Starch => D-Glucose 1-phosphate. Starch + Orthophosphate <=> Amylose + D-Glucose 1-phosphate (R02111, EC 2.4.1.1). Catalysed by glycogen phosphorylase: glgP (SPYALAB49_001052); 4-alpha-glucanotransferase: malQ (SPYALAB49_001053).
(2) D-Glucose 1-phosphate <=> D-Glucose 6-phosphate (R08639, EC 5.4.2.2). Catalysed by phosphoglucomutase: SPYALAB49_000929, pgcA (SPYALAB49_001217).

## Further reactions
D-Glucose 1-phosphate => UDP-glucose. UTP + D-Glucose 1-phosphate <=> Diphosphate + UDP-glucose (R00289, EC 2.7.7.9). Catalysed by UTP--glucose-1-phosphate uridylyltransferase: SPYALAB49_000226, SPYALAB49_001856.
D-Glucose => D-Glucose 6-phosphate. ATP + D-Glucose <=> ADP + D-Glucose 6-phosphate (R00299, EC 2.7.1.2). Catalysed by glucokinase: glcK (SPYALAB49_001239).
D-Glucose 6-phosphate <=> D-Fructose 6-phosphate (R00771, EC 5.3.1.9). Catalysed by glucose-6-phosphate isomerase: pgi (SPYALAB49_000221).
alpha,alpha'-Trehalose 6-phosphate => D-Glucose + D-Glucose 6-phosphate. H2O + alpha,alpha'-Trehalose 6-phosphate <=> D-Glucose + D-Glucose 6-phosphate (R00837, EC 3.2.1.93). Catalysed by trehalose-6-phosphate hydrolase: treC (SPYALAB49_001764).
alpha,alpha-Trehalose => alpha,alpha'-Trehalose 6-phosphate. alpha,alpha-Trehalose + Protein N(pi)-phospho-L-histidine <=> alpha,alpha'-Trehalose 6-phosphate + Protein histidine (R02780, EC 2.7.1.201). Catalysed by trehalose PTS system EIIBC or EIIBCA component: treP (SPYALAB49_001765).
Cellobiose => 6-Phospho-beta-D-glucosyl-(1,4)-D-glucose. Protein N(pi)-phospho-L-histidine + Cellobiose <=> Protein histidine + 6-Phospho-beta-D-glucosyl-(1,4)-D-glucose (R11172, EC 2.7.1.205). Catalysed by cellobiose PTS system EIIA component: SPYALAB49_001072, celC2 (SPYALAB49_001728); cellobiose PTS system EIIB component: SPYALAB49_001073, SPYALAB49_001727; cellobiose PTS system EIIC component: SPYALAB49_001070, SPYALAB49_001726.
6-Phospho-beta-D-glucosyl-(1,4)-D-glucose => D-Glucose 6-phosphate + D-Glucose. 6-Phospho-beta-D-glucosyl-(1,4)-D-glucose + H2O <=> D-Glucose + D-Glucose 6-phosphate (R00839, EC 3.2.1.86). Catalysed by 6-phospho-beta-glucosidase: bglH (SPYALAB49_000509), SPYALAB49_001076, SPYALAB49_001291.
Maltose => Maltose 6'-phosphate. Protein N(pi)-phospho-L-histidine + Maltose <=> Protein histidine + Maltose 6'-phosphate (R04111, EC 2.7.1.208). Catalysed by maltose PTS system EIICB or EIICBA component: ptbA (SPYALAB49_001678).
Maltose 6'-phosphate => Maltose. Maltose 6'-phosphate + H2O <=> Maltose + Orthophosphate (R10486, EC 3.1.3.90). Catalysed by maltose 6'-phosphate phosphatase: SPYALAB49_001677.
Maltose => D-Glucose + Amylose. Amylose + n D-Glucose <=> n Maltose (R05196, EC 2.4.1.25). Catalysed by 4-alpha-glucanotransferase: malQ.
Sucrose => D-Glucose + D-Fructose. Sucrose + H2O <=> D-Fructose + D-Glucose (R00801, EC 3.2.1.26). Catalysed by beta-fructofuranosidase: scrB (SPYALAB49_001533).
D-Fructose => D-Fructose 6-phosphate. ATP + D-Fructose <=> ADP + D-Fructose 6-phosphate (R00760, EC 2.7.1.4). Catalysed by fructokinase: SPYALAB49_001530.
Sucrose => Sucrose 6-phosphate. Sucrose + Protein N(pi)-phospho-L-histidine <=> Sucrose 6-phosphate + Protein histidine (R00811, EC 2.7.1.211). Catalysed by sucrose PTS system EIIBCA or EIIBC component: SPYALAB49_001532.
Sucrose 6-phosphate => D-Fructose + D-Glucose 6-phosphate. Sucrose 6-phosphate + H2O <=> D-Fructose + D-Glucose 6-phosphate (R03921, EC 3.2.1.26). Catalysed by beta-fructofuranosidase: scrB.

This pathway is Starch and sucrose metabolism - Streptococcus pyogenes Alab49 (serotype M53).
KEGG pathway stz00500
Class: Metabolism > Carbohydrate metabolism
